Caretonoid metabolism in Rhodotorula toruloides NP11
Subsystem of Rhodosporidium toruloides-GEM_v1.3.0 (ranaabarghout/kinGEMs), a genome-scale metabolic model of Rhodotorula toruloides NP11. It holds 7 reactions and 2 genes.
The model file names no subsystems; reactions are grouped by the subsystem or pathway that their identifiers have in BiGG, VMH, KEGG or MetaCyc, so a group may be only a fragment of its pathway.

reaction | equation | compartment | EC | gene rule | PMID
t_0002: phytoene synthase | geranylgeranyl diphosphate → 15-cis-phytoene + diphosphate | cytoplasm | 2.5.1.32 | RHTO_04605 | -
t_0003: phytoene dehydrogenase | 15-cis-phytoene + 3 NAD → neurosporene + 3 H+ + 3 NADH | cytoplasm | 1.3.99.28 | RHTO_04602 | -
t_0004: phytoene dehydrogenase | neurosporene + H+ + NADH + oxygen → lycopene + 2 H2O + NAD | cytoplasm | 1.3.99.31 | RHTO_04602 | -
t_0005: phytoene synthase | lycopene → gamma-carotene | cytoplasm | 5.5.1.19 | RHTO_04605 | -
t_0006: phytoene synthase | gamma-carotene → beta-carotene | cytoplasm | 5.5.1.19 | RHTO_04605 | -
t_0007: phytoene synthase | gamma-carotene → torulene | cytoplasm | - | RHTO_04605 | -
t_0008: torularhodin synthase | torulene + oxygen → torularhodin | cytoplasm | - | - | -